Biosynthesis of amino acids - Serratia sp. NGAS9
KEGG pathway sern01230
Organism: Serratia sp. NGAS9 (Prokaryotes > Bacteria > Enterobacteria > Serratia)
Genes are placed on KEGG's reference pathway by orthology. The organism may not use every step.
Only part of this genome's gene assignments is listed here.
Class: Pathway map

Lysine biosynthesis, succinyl-DAP pathway, aspartate => lysine (module M00016, complete in this genome)
1. L-Aspartate => 4-Phospho-L-aspartate. ATP + L-Aspartate <=> ADP + 4-Phospho-L-aspartate (R00480, EC 2.7.2.4). Catalysed by aspartate kinase: lysC (GUC32_22180); bifunctional aspartokinase / homoserine dehydrogenase 1: thrA (GUC32_03090).
2. 4-Phospho-L-aspartate => L-Aspartate 4-semialdehyde. L-Aspartate 4-semialdehyde + Orthophosphate + NADP+ <=> 4-Phospho-L-aspartate + NADPH + H+ (R02291, EC 1.2.1.11). Catalysed by aspartate-semialdehyde dehydrogenase: asd (GUC32_22995).
3. L-Aspartate 4-semialdehyde => (2S,4S)-4-Hydroxy-2,3,4,5-tetrahydrodipicolinate. L-Aspartate 4-semialdehyde + Pyruvate <=> (2S,4S)-4-Hydroxy-2,3,4,5-tetrahydrodipicolinate + H2O (R10147, EC 4.3.3.7). Catalysed by 4-hydroxy-tetrahydrodipicolinate synthase: dapA (GUC32_10950), dapA (GUC32_18045).
4. (2S,4S)-4-Hydroxy-2,3,4,5-tetrahydrodipicolinate => 2,3,4,5-Tetrahydrodipicolinate. 2,3,4,5-Tetrahydrodipicolinate + NAD+ + H2O <=> (2S,4S)-4-Hydroxy-2,3,4,5-tetrahydrodipicolinate + NADH + H+ (R04198, EC 1.17.1.8). Catalysed by 4-hydroxy-tetrahydrodipicolinate reductase: dapB (GUC32_03210). Alternatively: 2,3,4,5-Tetrahydrodipicolinate + NADP+ + H2O <=> (2S,4S)-4-Hydroxy-2,3,4,5-tetrahydrodipicolinate + NADPH + H+ (R04199, EC 1.17.1.8). Catalysed by 4-hydroxy-tetrahydrodipicolinate reductase: dapB.
5. 2,3,4,5-Tetrahydrodipicolinate => N-Succinyl-2-L-amino-6-oxoheptanedioate. Succinyl-CoA + 2,3,4,5-Tetrahydrodipicolinate + H2O <=> CoA + N-Succinyl-2-L-amino-6-oxoheptanedioate (R04365, EC 2.3.1.117). Catalysed by 2,3,4,5-tetrahydropyridine-2,6-dicarboxylate N-succinyltransferase: dapD (GUC32_19460).
6. N-Succinyl-2-L-amino-6-oxoheptanedioate => N-Succinyl-LL-2,6-diaminoheptanedioate. N-Succinyl-LL-2,6-diaminoheptanedioate + 2-Oxoglutarate <=> N-Succinyl-2-L-amino-6-oxoheptanedioate + L-Glutamate (R04475, EC 2.6.1.17). Catalysed by acetylornithine/N-succinyldiaminopimelate aminotransferase: astC (GUC32_22685).
7. N-Succinyl-LL-2,6-diaminoheptanedioate => LL-2,6-Diaminoheptanedioate. N-Succinyl-LL-2,6-diaminoheptanedioate + H2O <=> Succinate + LL-2,6-Diaminoheptanedioate (R02734, EC 3.5.1.18). Catalysed by succinyl-diaminopimelate desuccinylase: dapE (GUC32_18005).
8. LL-2,6-Diaminoheptanedioate <=> meso-2,6-Diaminoheptanedioate (R02735, EC 5.1.1.7). Catalysed by diaminopimelate epimerase: dapF (GUC32_00810), dapF (GUC32_06480).
9. meso-2,6-Diaminoheptanedioate => L-Lysine. meso-2,6-Diaminoheptanedioate <=> L-Lysine + CO2 (R00451, EC 4.1.1.20). Catalysed by diaminopimelate decarboxylase: lysA (GUC32_19720).

Methionine biosynthesis, aspartate => homoserine => methionine (module M00017, complete in this genome)
1. L-Aspartate => 4-Phospho-L-aspartate. Reaction R00480 (lysC, thrA), as in step 1 of module M00016.
2. 4-Phospho-L-aspartate => L-Aspartate 4-semialdehyde. Reaction R02291 (asd), as in step 2 of module M00016.
3. L-Aspartate 4-semialdehyde => L-Homoserine. L-Homoserine + NAD+ <=> L-Aspartate 4-semialdehyde + NADH + H+ (R01773, EC 1.1.1.3). Catalysed by bifunctional aspartokinase / homoserine dehydrogenase 1: thrA. Alternatively: L-Homoserine + NADP+ <=> L-Aspartate 4-semialdehyde + NADPH + H+ (R01775, EC 1.1.1.3). Catalysed by bifunctional aspartokinase / homoserine dehydrogenase 1: thrA.
4. L-Homoserine => O-Succinyl-L-homoserine. Succinyl-CoA + L-Homoserine <=> CoA + O-Succinyl-L-homoserine (R01777, EC 2.3.1.46). Catalysed by homoserine O-succinyltransferase/O-acetyltransferase: metA (GUC32_22280).
5. O-Succinyl-L-homoserine => L-Cystathionine. O-Succinyl-L-homoserine + L-Cysteine <=> L-Cystathionine + Succinate (R03260, EC 2.5.1.48). Catalysed by cystathionine gamma-synthase: metB (GUC32_23605).
6. From the product of step 3: L-Homoserine => O-Phospho-L-homoserine. ATP + L-Homoserine <=> ADP + O-Phospho-L-homoserine (R01771, EC 2.7.1.39). Catalysed by homoserine kinase: thrB (GUC32_03095).
7. O-Phospho-L-homoserine => L-Cystathionine. Reaction R13363.
8. L-Cystathionine => L-Homocysteine. L-Cystathionine + H2O <=> L-Homocysteine + Ammonia + Pyruvate (R01286, EC 4.4.1.13). Catalysed by cysteine-S-conjugate beta-lyase: metC (GUC32_20920); cysteine-S-conjugate beta-lyase: GUC32_22585.
9. L-Homocysteine => L-Methionine. 5-Methyltetrahydrofolate + L-Homocysteine <=> Tetrahydrofolate + L-Methionine (R00946, EC 2.1.1.13). Catalysed by 5-methyltetrahydrofolate--homocysteine methyltransferase: metH (GUC32_22235).

Valine/isoleucine biosynthesis, pyruvate => valine / 2-oxobutanoate => isoleucine (module M00019, complete in this genome)
1. Pyruvate => (S)-2-Acetolactate. (S)-2-Acetolactate + CO2 <=> 2 Pyruvate (R00226, EC 2.2.1.6). Catalysed by acetolactate synthase I/II/III large subunit: GUC32_20360; acetolactate synthase I/III small subunit: ilvN (GUC32_03315), ilvN (GUC32_03405); acetolactate synthase II small subunit: ilvM (GUC32_23440).
2. (S)-2-Acetolactate <=> 3-Hydroxy-3-methyl-2-oxobutanoic acid (R05071, EC 1.1.1.86). Catalysed by ketol-acid reductoisomerase: ilvC (GUC32_23400).
3. 3-Hydroxy-3-methyl-2-oxobutanoic acid => (R)-2,3-Dihydroxy-3-methylbutanoate. (R)-2,3-Dihydroxy-3-methylbutanoate + NADP+ <=> 3-Hydroxy-3-methyl-2-oxobutanoic acid + NADPH + H+ (R04440, EC 1.1.1.86). Catalysed by ketol-acid reductoisomerase: ilvC.
* Alternative to steps 2-3: (S)-2-Acetolactate => (R)-2,3-Dihydroxy-3-methylbutanoate. (R)-2,3-Dihydroxy-3-methylbutanoate + NADP+ <=> (S)-2-Acetolactate + NADPH + H+ (R04439, EC 1.1.1.86). Catalysed by ketol-acid reductoisomerase: ilvC.
4. (R)-2,3-Dihydroxy-3-methylbutanoate => 3-Methyl-2-oxobutanoic acid. (R)-2,3-Dihydroxy-3-methylbutanoate <=> 3-Methyl-2-oxobutanoic acid + H2O (R04441, EC 4.2.1.9). Catalysed by dihydroxy-acid dehydratase: ilvD (GUC32_23430).
5. 3-Methyl-2-oxobutanoic acid <=> L-Valine. Reaction R01214.
6. New starting compound: 2-Oxobutanoate => (S)-2-Aceto-2-hydroxybutanoate. Pyruvate + 2-Oxobutanoate <=> (S)-2-Aceto-2-hydroxybutanoate + CO2 (R08648, EC 2.2.1.6). Catalysed by acetolactate synthase I/II/III large subunit: GUC32_20360; acetolactate synthase I/III small subunit: ilvN; acetolactate synthase II small subunit: ilvM.
7. (S)-2-Aceto-2-hydroxybutanoate <=> (R)-3-Hydroxy-3-methyl-2-oxopentanoate (R05069, EC 1.1.1.86). Catalysed by ketol-acid reductoisomerase: ilvC.
8. (R)-3-Hydroxy-3-methyl-2-oxopentanoate => (R)-2,3-Dihydroxy-3-methylpentanoate. (R)-2,3-Dihydroxy-3-methylpentanoate + NADP+ <=> (R)-3-Hydroxy-3-methyl-2-oxopentanoate + NADPH + H+ (R05068, EC 1.1.1.86). Catalysed by ketol-acid reductoisomerase: ilvC.
9. (R)-2,3-Dihydroxy-3-methylpentanoate => (S)-3-Methyl-2-oxopentanoic acid. (R)-2,3-Dihydroxy-3-methylpentanoate <=> (S)-3-Methyl-2-oxopentanoic acid + H2O (R05070, EC 4.2.1.9). Catalysed by dihydroxy-acid dehydratase: ilvD.
10. (S)-3-Methyl-2-oxopentanoic acid <=> L-Isoleucine. Reaction R02199.

Shikimate pathway, phosphoenolpyruvate + erythrose-4P => chorismate (module M00022, complete in this genome)
1. Phosphoenolpyruvate + D-Erythrose 4-phosphate => 2-Dehydro-3-deoxy-D-arabino-heptonate 7-phosphate. Phosphoenolpyruvate + D-Erythrose 4-phosphate + H2O <=> 2-Dehydro-3-deoxy-D-arabino-heptonate 7-phosphate + Orthophosphate (R01826, EC 2.5.1.54). Catalysed by 3-deoxy-7-phosphoheptulonate synthase: GUC32_03970, aroG (GUC32_05835), GUC32_10680.
2. 2-Dehydro-3-deoxy-D-arabino-heptonate 7-phosphate => 3-Dehydroquinate. 2-Dehydro-3-deoxy-D-arabino-heptonate 7-phosphate <=> 3-Dehydroquinate + Orthophosphate (R03083, EC 4.2.3.4). Catalysed by 3-dehydroquinate synthase: aroB (GUC32_22785).
3. 3-Dehydroquinate => 3-Dehydroshikimate. 3-Dehydroquinate <=> 3-Dehydroshikimate + H2O (R03084, EC 4.2.1.10). Catalysed by 3-dehydroquinate dehydratase II: aroQ (GUC32_21860).
4. 3-Dehydroshikimate => Shikimate. Shikimate + NADP+ <=> 3-Dehydroshikimate + NADPH + H+ (R02413, EC 1.1.1.25). Catalysed by shikimate dehydrogenase: aroE (GUC32_22320).
5. Shikimate => Shikimate 3-phosphate. ATP + Shikimate <=> ADP + Shikimate 3-phosphate (R02412, EC 2.7.1.71). Catalysed by shikimate kinase: aroL (GUC32_04505), aroK (GUC32_22790).
6. Shikimate 3-phosphate => 5-O-(1-Carboxyvinyl)-3-phosphoshikimate. Phosphoenolpyruvate + Shikimate 3-phosphate <=> Orthophosphate + 5-O-(1-Carboxyvinyl)-3-phosphoshikimate (R03460, EC 2.5.1.19). Catalysed by 3-phosphoshikimate 1-carboxyvinyltransferase: aroA (GUC32_08400).
7. 5-O-(1-Carboxyvinyl)-3-phosphoshikimate => Chorismate. 5-O-(1-Carboxyvinyl)-3-phosphoshikimate <=> Chorismate + Orthophosphate (R01714, EC 4.2.3.5). Catalysed by chorismate synthase: aroC (GUC32_17335).

Histidine biosynthesis, PRPP => histidine (module M00026, complete in this genome)
1. 5-Phospho-alpha-D-ribose 1-diphosphate => 1-(5-Phospho-D-ribosyl)-ATP. 1-(5-Phospho-D-ribosyl)-ATP + Diphosphate <=> ATP + 5-Phospho-alpha-D-ribose 1-diphosphate (R01071, EC 2.4.2.17). Catalysed by ATP phosphoribosyltransferase: hisG (GUC32_07655).
2. 1-(5-Phospho-D-ribosyl)-ATP => Phosphoribosyl-AMP. Reaction R04035.
3. Phosphoribosyl-AMP => 5-(5-Phospho-D-ribosylaminoformimino)-1-(5-phosphoribosyl)-imidazole-4-carboxamide. Reaction R04037.
4. 5-(5-Phospho-D-ribosylaminoformimino)-1-(5-phosphoribosyl)-imidazole-4-carboxamide <=> N-(5'-Phospho-D-1'-ribulosylformimino)-5-amino-1-(5''-phospho-D-ribosyl)-4-imidazolecarboxamide (R04640, EC 5.3.1.16). Catalysed by phosphoribosylformimino-5-aminoimidazole carboxamide ribotide isomerase: hisA (GUC32_07630).
5. N-(5'-Phospho-D-1'-ribulosylformimino)-5-amino-1-(5''-phospho-D-ribosyl)-4-imidazolecarboxamide => D-erythro-1-(Imidazol-4-yl)glycerol 3-phosphate. N-(5'-Phospho-D-1'-ribulosylformimino)-5-amino-1-(5''-phospho-D-ribosyl)-4-imidazolecarboxamide + L-Glutamine <=> D-erythro-1-(Imidazol-4-yl)glycerol 3-phosphate + 1-(5'-Phosphoribosyl)-5-amino-4-imidazolecarboxamide + L-Glutamate (R04558, EC 4.3.2.10). Catalysed by imidazole glycerol-phosphate synthase subunit HisF: hisF (GUC32_07625); imidazole glycerol-phosphate synthase subunit HisH: hisH (GUC32_07635).
6. D-erythro-1-(Imidazol-4-yl)glycerol 3-phosphate => 3-(Imidazol-4-yl)-2-oxopropyl phosphate. D-erythro-1-(Imidazol-4-yl)glycerol 3-phosphate <=> 3-(Imidazol-4-yl)-2-oxopropyl phosphate + H2O (R03457, EC 4.2.1.19). Catalysed by imidazoleglycerol-phosphate dehydratase / histidinol-phosphatase: hisB (GUC32_07640).
7. 3-(Imidazol-4-yl)-2-oxopropyl phosphate => L-Histidinol phosphate. L-Histidinol phosphate + 2-Oxoglutarate <=> 3-(Imidazol-4-yl)-2-oxopropyl phosphate + L-Glutamate (R03243, EC 2.6.1.9). Catalysed by histidinol-phosphate aminotransferase: hisC (GUC32_07645).
8. L-Histidinol phosphate => L-Histidinol. L-Histidinol phosphate + H2O <=> L-Histidinol + Orthophosphate (R03013, EC 3.1.3.15). Catalysed by imidazoleglycerol-phosphate dehydratase / histidinol-phosphatase: hisB.
9. L-Histidinol => L-Histidinal. L-Histidinol + NAD+ <=> L-Histidinal + NADH + H+ (R03012, EC 1.1.1.23). Catalysed by histidinol dehydrogenase: hisD (GUC32_07650).
10. L-Histidinal => L-Histidine. L-Histidinal + H2O + NAD+ <=> L-Histidine + NADH + H+ (R01163, EC 1.1.1.23). Catalysed by histidinol dehydrogenase: hisD.

Glycolysis, core module involving three-carbon compounds (module M00002, complete in this genome)
1. Glycerone phosphate <=> D-Glyceraldehyde 3-phosphate. D-Glyceraldehyde 3-phosphate <=> Glycerone phosphate (R01015, EC 5.3.1.1). Catalysed by triosephosphate isomerase (TIM): tpiA (GUC32_23700).
2. D-Glyceraldehyde 3-phosphate <=> 3-Phospho-D-glyceroyl phosphate. D-Glyceraldehyde 3-phosphate + Orthophosphate + NAD+ <=> 3-Phospho-D-glyceroyl phosphate + NADH + H+ (R01061, EC 1.2.1.12). Catalysed by glyceraldehyde 3-phosphate dehydrogenase (phosphorylating): gapA (GUC32_13480), gap (GUC32_15395).
3. 3-Phospho-D-glyceroyl phosphate <=> 3-Phospho-D-glycerate. ATP + 3-Phospho-D-glycerate <=> ADP + 3-Phospho-D-glyceroyl phosphate (R01512, EC 2.7.2.3). Catalysed by phosphoglycerate kinase: GUC32_20305.
4. 3-Phospho-D-glycerate <=> 2-Phospho-D-glycerate. 2-Phospho-D-glycerate <=> 3-Phospho-D-glycerate (R01518, EC 5.4.2.11, 5.4.2.12). Catalysed by 2,3-bisphosphoglycerate-dependent phosphoglycerate mutase: gpmA (GUC32_05850); 2,3-bisphosphoglycerate-independent phosphoglycerate mutase: gpmM (GUC32_23775); 2,3-bisphosphoglycerate-dependent phosphoglycerate mutase: gpmB (GUC32_03060).
5. 2-Phospho-D-glycerate <=> Phosphoenolpyruvate. Reaction R00658.
6. Phosphoenolpyruvate => Pyruvate. ATP + Pyruvate <=> ADP + Phosphoenolpyruvate (R00200, EC 2.7.1.40). Catalysed by pyruvate kinase: pykF (GUC32_10760), pyk (GUC32_13680).

Ornithine biosynthesis, glutamate => ornithine (module M00028, complete in this genome)
1. L-Glutamate => N-Acetyl-L-glutamate. Reaction R00259.
2. N-Acetyl-L-glutamate => N-Acetyl-L-glutamate 5-phosphate. ATP + N-Acetyl-L-glutamate <=> ADP + N-Acetyl-L-glutamate 5-phosphate (R02649, EC 2.7.2.8). Catalysed by acetylglutamate kinase: argB (GUC32_23575).
3. N-Acetyl-L-glutamate 5-phosphate => N-Acetyl-L-glutamate 5-semialdehyde. N-Acetyl-L-glutamate 5-semialdehyde + Orthophosphate + NADP+ <=> N-Acetyl-L-glutamate 5-phosphate + NADPH + H+ (R03443, EC 1.2.1.38). Catalysed by N-acetyl-gamma-glutamyl-phosphate reductase: argC (GUC32_23580).
4. N-Acetyl-L-glutamate 5-semialdehyde => N-Acetylornithine. N-Acetylornithine + 2-Oxoglutarate <=> N-Acetyl-L-glutamate 5-semialdehyde + L-Glutamate (R02283, EC 2.6.1.11). Catalysed by acetylornithine/N-succinyldiaminopimelate aminotransferase: astC.
5. N-Acetylornithine => L-Ornithine. N-Acetylornithine + H2O <=> Acetate + L-Ornithine (R00669, EC 3.5.1.16). Catalysed by acetylornithine deacetylase: argE (GUC32_15585), argE (GUC32_23585).

Phenylalanine biosynthesis, chorismate => phenylpyruvate => phenylalanine (module M00024, complete in this genome)
1. Chorismate <=> Prephenate (R01715, EC 5.4.99.5). Catalysed by chorismate mutase: GUC32_10205; chorismate mutase / prephenate dehydratase: pheA (GUC32_03980); chorismate mutase / prephenate dehydrogenase: tyrA (GUC32_03975).
2. Prephenate => Phenylpyruvate. Prephenate <=> Phenylpyruvate + H2O + CO2 (R01373, EC 4.2.1.51). Catalysed by chorismate mutase / prephenate dehydratase: pheA.
3. Phenylpyruvate => L-Phenylalanine. L-Phenylalanine + 2-Oxoglutarate <=> Phenylpyruvate + L-Glutamate (R00694, EC 2.6.1.9). Catalysed by histidinol-phosphate aminotransferase: hisC.

Tyrosine biosynthesis, chorismate => HPP => tyrosine (module M00025, complete in this genome)
1. Chorismate => Prephenate. Reaction R01715 (GUC32_10205, pheA, tyrA), as in step 1 of module M00024.
2. Prephenate => 3-(4-Hydroxyphenyl)pyruvate. Prephenate + NAD+ <=> 3-(4-Hydroxyphenyl)pyruvate + CO2 + NADH + H+ (R01728, EC 1.3.1.12). Catalysed by chorismate mutase / prephenate dehydrogenase: tyrA.
3. 3-(4-Hydroxyphenyl)pyruvate => L-Tyrosine. L-Tyrosine + 2-Oxoglutarate <=> 3-(4-Hydroxyphenyl)pyruvate + L-Glutamate (R00734, EC 2.6.1.9). Catalysed by histidinol-phosphate aminotransferase: hisC.

Cysteine biosynthesis, serine => cysteine (module M00021, complete in this genome)
1. L-Serine => O-Acetyl-L-serine. L-Serine + Acetyl-CoA <=> O-Acetyl-L-serine + CoA (R00586, EC 2.3.1.30). Catalysed by serine O-acetyltransferase: cysE (GUC32_23750).
2. O-Acetyl-L-serine + Hydrogen sulfide => L-Cysteine. O-Acetyl-L-serine + Hydrogen sulfide <=> L-Cysteine + Acetate (R00897, EC 2.5.1.47). Catalysed by cysteine synthase: GUC32_04875, cysK (GUC32_17735).

Citrate cycle, first carbon oxidation, oxaloacetate => 2-oxoglutarate (module M00010, complete in this genome)
1. Oxaloacetate + Acetyl-CoA => Citrate. Citrate + CoA <=> Acetyl-CoA + H2O + Oxaloacetate (R00351, EC 2.3.3.5). Catalysed by 2-methylcitrate synthase: prpC (GUC32_06890).
2. Citrate => Isocitrate. Citrate <=> cis-Aconitate + H2O (R01325, EC 4.2.1.3). Catalysed by aconitate hydratase 2 / 2-methylisocitrate dehydratase: acnB (GUC32_20600); aconitate hydratase A / 2-methylisocitrate dehydratase: acnA (GUC32_13080). Then: Isocitrate <=> cis-Aconitate + H2O (R01900, EC 4.2.1.3). Catalysed by aconitate hydratase 2 / 2-methylisocitrate dehydratase: acnB; aconitate hydratase A / 2-methylisocitrate dehydratase: acnA. Alternatively: Citrate <=> Isocitrate (R01324, EC 4.2.1.3). Catalysed by aconitate hydratase 2 / 2-methylisocitrate dehydratase: acnB; aconitate hydratase A / 2-methylisocitrate dehydratase: acnA.
3. Isocitrate => 2-Oxoglutarate. Reaction R01899 then R00268 or R00267 or R00709.

Proline biosynthesis, glutamate => proline (module M00015, complete in this genome)
1. L-Glutamate => L-Glutamyl 5-phosphate. ATP + L-Glutamate <=> ADP + L-Glutamyl 5-phosphate (R00239, EC 2.7.2.11). Catalysed by glutamate 5-kinase: proB (GUC32_04235).
2. L-Glutamyl 5-phosphate => L-Glutamate 5-semialdehyde. L-Glutamate 5-semialdehyde + Orthophosphate + NADP+ <=> L-Glutamyl 5-phosphate + NADPH + H+ (R03313, EC 1.2.1.41). Catalysed by glutamate-5-semialdehyde dehydrogenase: proA (GUC32_04240).
3. L-Glutamate 5-semialdehyde => (S)-1-Pyrroline-5-carboxylate. L-Glutamate 5-semialdehyde <=> (S)-1-Pyrroline-5-carboxylate + H2O (R03314). Non-enzymatic.
4. (S)-1-Pyrroline-5-carboxylate => L-Proline. Reaction R01251.

Arginine biosynthesis, glutamate => acetylcitrulline => arginine (module M00845, partly present)
1. L-Glutamate => N-Acetyl-L-glutamate. Reaction R00259.
2. N-Acetyl-L-glutamate => N-Acetyl-L-glutamate 5-phosphate. Reaction R02649 (argB), as in step 2 of module M00028.
3. N-Acetyl-L-glutamate 5-phosphate => N-Acetyl-L-glutamate 5-semialdehyde. Reaction R03443 (argC), as in step 3 of module M00028.
4. N-Acetyl-L-glutamate 5-semialdehyde => N-Acetylornithine. Reaction R02283 (astC), as in step 4 of module M00028.
5. N-Acetylornithine + Carbamoyl phosphate => N-Acetyl-L-citrulline. Reaction R07245.
6. N-Acetyl-L-citrulline => L-Citrulline. N-Acetyl-L-citrulline + H2O <=> Acetate + L-Citrulline (R09107, EC 3.5.1.16). Catalysed by acetylornithine deacetylase: argE.
7. L-Citrulline + L-Aspartate => N-(L-Arginino)succinate. Reaction R01954.
8. N-(L-Arginino)succinate => L-Arginine + Fumarate. N-(L-Arginino)succinate <=> Fumarate + L-Arginine (R01086, EC 4.3.2.1). Catalysed by argininosuccinate lyase: argH (GUC32_23565).

Isoleucine biosynthesis, pyruvate => 2-oxobutanoate (module M00535, partly present)
1. Pyruvate => (R)-2-Methylmalate. Reaction R07399.
2. (R)-2-Methylmalate => 2-Methylmaleate. (R)-2-Methylmalate <=> 2-Methylmaleate + H2O (R03896, EC 4.2.1.35). Catalysed by 3-isopropylmalate/(R)-2-methylmalate dehydratase large subunit: leuC (GUC32_03370); 3-isopropylmalate/(R)-2-methylmalate dehydratase small subunit: leuD (GUC32_03365).
3. 2-Methylmaleate => D-erythro-3-Methylmalate. 2-Methylmaleate + H2O <=> D-erythro-3-Methylmalate (R03898, EC 4.2.1.35). Catalysed by 3-isopropylmalate/(R)-2-methylmalate dehydratase large subunit: leuC; 3-isopropylmalate/(R)-2-methylmalate dehydratase small subunit: leuD.
4. D-erythro-3-Methylmalate => 2-Oxobutanoate. 2-Oxobutanoate + CO2 + NADH + H+ <=> D-erythro-3-Methylmalate + NAD+ (R00994, EC 1.1.1.85). Catalysed by 3-isopropylmalate dehydrogenase: leuB (GUC32_03375).

Serine biosynthesis, glycerate-3P => serine (module M00020, partly present)
1. 3-Phospho-D-glycerate <=> 3-Phosphonooxypyruvate. 3-Phospho-D-glycerate + NAD+ <=> 3-Phosphonooxypyruvate + NADH + H+ (R01513, EC 1.1.1.95). Catalysed by D-3-phosphoglycerate dehydrogenase / 2-oxoglutarate reductase: serA (GUC32_20180).
2. 3-Phosphonooxypyruvate <=> O-Phospho-L-serine. O-Phospho-L-serine + 2-Oxoglutarate <=> 3-Phosphonooxypyruvate + L-Glutamate (R04173, EC 2.6.1.52). Catalysed by phosphoserine aminotransferase: serC (GUC32_08395).
3. O-Phospho-L-serine => L-Serine. Reaction R00582.

Formaldehyde assimilation, ribulose monophosphate pathway (module M00345, partly present)
1. D-Ribulose 5-phosphate + Formaldehyde <=> D-arabino-Hex-3-ulose 6-phosphate. Reaction R05338.
2. D-arabino-Hex-3-ulose 6-phosphate <=> D-Fructose 6-phosphate. Reaction R05339.
3. D-Fructose 6-phosphate <=> D-Fructose 1,6-bisphosphate. ATP + D-Fructose 6-phosphate <=> ADP + D-Fructose 1,6-bisphosphate (R00756, EC 2.7.1.11). Catalysed by 6-phosphofructokinase 1: pfkA (GUC32_23710).
4. D-Fructose 1,6-bisphosphate <=> D-Glyceraldehyde 3-phosphate. D-Fructose 1,6-bisphosphate <=> Glycerone phosphate + D-Glyceraldehyde 3-phosphate (R01068, EC 4.1.2.13). Catalysed by fructose-bisphosphate aldolase, class II: fbaA (GUC32_20300); fructose-bisphosphate aldolase, class I: fbaB (GUC32_18370).

Further reactions
* L-Methionine => S-Adenosyl-L-methionine. Orthophosphate + Diphosphate + S-Adenosyl-L-methionine <=> ATP + L-Methionine + H2O (R00177, EC 2.5.1.6). Catalysed by S-adenosylmethionine synthetase: metK (GUC32_20455).
* S-Adenosyl-L-homocysteine => S-Ribosyl-L-homocysteine. S-Adenosyl-L-homocysteine + H2O <=> S-Ribosyl-L-homocysteine + Adenine (R00194, EC 3.2.2.9). Catalysed by adenosylhomocysteine nucleosidase: mtnN (GUC32_03600).
* Indoleglycerol phosphate => L-Tryptophan. L-Serine + Indoleglycerol phosphate <=> L-Tryptophan + D-Glyceraldehyde 3-phosphate + H2O (R02722, EC 4.2.1.20). Catalysed by tryptophan synthase alpha chain: trpA (GUC32_13175).
* Carbamoyl phosphate + L-Ornithine => L-Citrulline. Carbamoyl phosphate + L-Ornithine <=> Orthophosphate + L-Citrulline (R01398, EC 2.1.3.3). Catalysed by ornithine carbamoyltransferase: argF (GUC32_02345).
* D-Erythrose 4-phosphate + D-Fructose 6-phosphate <=> Sedoheptulose 7-phosphate + D-Glyceraldehyde 3-phosphate. Sedoheptulose 7-phosphate + D-Glyceraldehyde 3-phosphate <=> D-Erythrose 4-phosphate + D-Fructose 6-phosphate (R08575, EC 2.2.1.2). Catalysed by transaldolase: tal (GUC32_03115), tal (GUC32_17940).
* D-Ribulose 5-phosphate <=> D-Ribose 5-phosphate. D-Ribose 5-phosphate <=> D-Ribulose 5-phosphate (R01056, EC 5.3.1.6). Catalysed by ribose 5-phosphate isomerase A: rpiA (GUC32_20185); ribose 5-phosphate isomerase B: rpiB (GUC32_17935).
* O-Phospho-L-homoserine => L-Threonine. O-Phospho-L-homoserine + H2O <=> L-Threonine + Orthophosphate (R01466, EC 4.2.3.1). Catalysed by threonine synthase: thrC (GUC32_03100).
* L-Arogenate => L-Phenylalanine. L-Arogenate <=> L-Phenylalanine + H2O + CO2 (R00691, EC 4.2.1.51). Catalysed by chorismate mutase / prephenate dehydratase: pheA.
* D-Ribose 5-phosphate => 5-Phospho-alpha-D-ribose 1-diphosphate. ATP + D-Ribose 5-phosphate <=> AMP + 5-Phospho-alpha-D-ribose 1-diphosphate (R01049, EC 2.7.6.1). Catalysed by ribose-phosphate pyrophosphokinase: prs (GUC32_09780).
* L-Aspartate 4-semialdehyde => L-2,4-Diaminobutanoate. L-Glutamate + L-Aspartate 4-semialdehyde <=> 2-Oxoglutarate + L-2,4-Diaminobutanoate (R06977, EC 2.6.1.76). Catalysed by diaminobutyrate-2-oxoglutarate transaminase: GUC32_11885.
* 3-Methyl-2-oxobutanoic acid => alpha-Isopropylmalate. alpha-Isopropylmalate + CoA <=> Acetyl-CoA + 3-Methyl-2-oxobutanoic acid + H2O (R01213, EC 2.3.3.13). Catalysed by 2-isopropylmalate synthase: leuA (GUC32_03380), leuA (GUC32_09120).
* alpha-Isopropylmalate => (2R,3S)-3-Isopropylmalate. (2R,3S)-3-Isopropylmalate <=> alpha-Isopropylmalate (R10170, EC 4.2.1.33). Catalysed by 3-isopropylmalate/(R)-2-methylmalate dehydratase large subunit: leuC; 3-isopropylmalate/(R)-2-methylmalate dehydratase small subunit: leuD.
* (2R,3S)-3-Isopropylmalate => 4-Methyl-2-oxopentanoate. (2R,3S)-3-Isopropylmalate + NAD+ <=> 4-Methyl-2-oxopentanoate + CO2 + NADH + H+ (R10052, EC 1.1.1.85). Catalysed by 3-isopropylmalate dehydrogenase: leuB.
* L-Glutamine => L-Glutamate. 2 L-Glutamate + NADP+ <=> L-Glutamine + 2-Oxoglutarate + NADPH + H+ (R00114, EC 1.4.1.13). Catalysed by glutamate synthase (NADPH) large chain: gltB (GUC32_21410).
* L-Threonine <=> Glycine. L-Threonine <=> Glycine + Acetaldehyde (R00751, EC 4.1.2.48). Catalysed by threonine aldolase: ltaE (GUC32_08240).
* O-Phospho-L-serine => L-Cysteine. O-Phospho-L-serine + Hydrogen sulfide <=> L-Cysteine + Orthophosphate (R07274, EC 2.5.1.47). Catalysed by cysteine synthase: GUC32_04875, cysK.
* O-Acetyl-L-serine => S-Sulfo-L-cysteine. O-Acetyl-L-serine + Thiosulfate <=> S-Sulfo-L-cysteine + Acetate (R03132, EC 2.5.1.144). Catalysed by S-sulfo-L-cysteine synthase (O-acetyl-L-serine-dependent): cysM (GUC32_17765).
* L-Histidinol => L-Histidine. L-Histidinol + 2 NAD+ + H2O <=> L-Histidine + 2 NADH + 2 H+ (R01158, EC 1.1.1.23). Catalysed by histidinol dehydrogenase: hisD.

Modules complete in this genome
* Valine/isoleucine biosynthesis, pyruvate => valine / 2-oxobutanoate => isoleucine (M00019)
* Cysteine biosynthesis, serine => cysteine (M00021)
* Shikimate pathway, phosphoenolpyruvate + erythrose-4P => chorismate (M00022)
* Tryptophan biosynthesis, chorismate => tryptophan (M00023)
* Phenylalanine biosynthesis, chorismate => phenylpyruvate => phenylalanine (M00024)
* Tyrosine biosynthesis, chorismate => HPP => tyrosine (M00025)
* Histidine biosynthesis, PRPP => histidine (M00026)
* Ornithine biosynthesis, glutamate => ornithine (M00028)
* Citrate cycle, first carbon oxidation, oxaloacetate => 2-oxoglutarate (M00010)
* Glycolysis, core module involving three-carbon compounds (M00002)
* PRPP biosynthesis, ribose-5P => PRPP (M00005)
* Pentose phosphate pathway, non-oxidative phase, fructose-6P => ribose-5P (M00007)
* Proline biosynthesis, glutamate => proline (M00015)
* Lysine biosynthesis, succinyl-DAP pathway, aspartate => lysine (M00016)
* Methionine biosynthesis, aspartate => homoserine => methionine (M00017)
* Threonine biosynthesis, aspartate => homoserine => threonine (M00018)
* Isoleucine biosynthesis, threonine => 2-oxobutanoate => isoleucine (M00570)
* Leucine biosynthesis, 2-oxoisovalerate => 2-oxoisocaproate (M00432)
